Thermus_thermophilus_HB8_SEED_model (yw595/SEED): Heme and Siroheme Biosynthesis
Organism: Thermus thermophilus HB8
13 reactions and 13 genes.

1. 5-Aminolevulinate hydro-lyase(adding 5-aminolevulinate and, EC 4.2.1.24
   2 5-Aminolevulinate -> 2 H2O + H+ + Porphobilinogen  (cytosol)
   Genes: peg.1910

2. Porphobilinogen ammonia-lyase (polymerizing), EC 4.3.1.8
   H2O + 4 Porphobilinogen -> 4 NH3 + Hydroxymethylbilane  (cytosol)
   Genes: peg.376

3. Hydroxymethylbilane hydro-lyase(cyclizing), EC 4.2.1.75
   Hydroxymethylbilane <-> H2O + UroporphyrinogenIII  (cytosol)
   Genes: (peg.1819) or (peg.627)

4. Uroporphyrinogen-III carboxy-lyase, EC 4.1.1.37
   4 H+ + UroporphyrinogenIII <-> 4 CO2 + CoproporphyrinogenIII  (cytosol)
   Genes: peg.489

5. coproporphyrinogen-III:S-adenosyl-L-methionine, EC 1.3.99.22
   2 S-Adenosyl-L-methionine + CoproporphyrinogenIII <-> 2 CO2 + 2 L-Methionine + ProtoporphyrinogenIX + 2 5'-Deoxyadenosine  (cytosol)
   Genes: peg.608

6. Protoporphyrinogen-IX:oxygen oxidoreductase, EC 1.3.3.4
   3 O2 + 2 ProtoporphyrinogenIX <-> 6 H2O + 2 Protoporphyrin  (cytosol)
   Genes: peg.487

7. Protoporphyrin ferro-lyase, EC 4.99.1.1
   Protoporphyrin + Fe2+ <-> Heme + 2 H+  (cytosol)
   Genes: peg.488

8. S-Adenosyl-L-methionine:uroporphyrin-III C-methyltransferase, EC 2.1.1.107
   2 S-Adenosyl-L-methionine + UroporphyrinogenIII <-> 2 S-Adenosyl-homocysteine + 2 H+ + Precorrin 2  (cytosol)
   Genes: (peg.2047) or (peg.623)

9. S-Adenosyl-L-methionine:uroporphyrin-III C-methyltransferase, EC 1.3.1.76
   NAD + Precorrin 2 <-> NADH + H+ + Sirohydrochlorin  (cytosol)
   Genes: (peg.2047) or (peg.623) or (peg.626)

10. S-Adenosyl-L-methionine:uroporphyrin-III C-methyltransferase, EC 4.99.1.4
   2 H+ + Siroheme <-> Sirohydrochlorin + Fe2+  (cytosol)
   Genes: (peg.2047) or (peg.626)

11. Uroporphyrinogen I carboxy-lyase, EC 4.1.1.37
   4 H+ + UroporphyrinogenI <-> 4 CO2 + CoproporphyrinogenI  (cytosol)
   Genes: peg.489

12. L-glutamate-semialdehyde: NADP+, EC 1.2.1.70
   NADPH + H+ + L-Glutamyl-tRNA-Glu <-> NADP + L-Glutamate1-semialdehyde + tRNA-Glu  (cytosol)
   Genes: peg.1818

13. (S)-4-Amino-5-oxopentanoate 4,5-aminomutase, EC 5.4.3.8
   5-Aminolevulinate <-> L-Glutamate1-semialdehyde  (cytosol)
   Genes: peg.1047

Genes: peg.1910, peg.2047, peg.626, peg.1819, peg.627, peg.489, peg.376, peg.1818, peg.623, peg.488, peg.487, peg.608, peg.1047